Pathway: Lysine degradation - Acetobacter pasteurianus IFO 3283-01
KEGG pathway apt00310
Organism: Acetobacter pasteurianus IFO 3283-01 (Prokaryotes > Bacteria > Alphaproteobacteria > Acetobacter)
The steps and any description are KEGG's general ones. This genome's genes are matched to them by orthology.
Class: Metabolism > Amino acid metabolism

Reactions:
* 5-Aminopentanoate <=> 5-Oxopentanoate. 5-Aminopentanoate + 2-Oxoglutarate <=> 5-Oxopentanoate + L-Glutamate (R02274, EC 2.6.1.48). Catalysed by 4-aminobutyrate aminotransferase / (S)-3-amino-2-methylpropionate transaminase / 5-aminovalerate transaminase: APA01_25330.
* 5-Oxopentanoate <=> Glutarate. 5-Oxopentanoate + NAD+ + H2O <=> Glutarate + NADH + H+ (R02401, EC 1.2.1.20). Catalysed by succinate-semialdehyde dehydrogenase / glutarate-semialdehyde dehydrogenase: APA01_00240, APA01_13150, APA01_20540, APA01_22400, APA01_40440.
* Delta1-Piperideine-2-carboxylate => L-Pipecolate. L-Pipecolate + NADP+ <=> Delta1-Piperideine-2-carboxylate + NADPH + H+ (R02203, EC 1.5.1.1). Catalysed by 1-piperideine-2-carboxylate/1-pyrroline-2-carboxylate reductase [NAD(P)H]: APA01_08140.
* [Dihydrolipoyllysine-residue succinyltransferase] S-glutaryldihydrolipoyllysine => Glutaryl-CoA. Glutaryl-CoA + Enzyme N6-(dihydrolipoyl)lysine <=> CoA + [Dihydrolipoyllysine-residue succinyltransferase] S-glutaryldihydrolipoyllysine (R02571, EC 2.3.1.61). Catalysed by 2-oxoglutarate dehydrogenase E2 component (dihydrolipoamide succinyltransferase): APA01_07670.
* Enzyme N6-(dihydrolipoyl)lysine => Enzyme N6-(lipoyl)lysine. Enzyme N6-(dihydrolipoyl)lysine + NAD+ <=> Enzyme N6-(lipoyl)lysine + NADH + H+ (R07618, EC 1.8.1.4). Catalysed by dihydrolipoyl dehydrogenase: APA01_07680, APA01_12150.
* 5-Aminopentanal => 5-Aminopentanoate. 5-Aminopentanal + NAD+ + H2O <=> 5-Aminopentanoate + NADH + H+ (R12215, EC 1.2.1.19). Catalysed by aminobutyraldehyde dehydrogenase: APA01_22210.
* L-Lysine <=> (3S)-3,6-Diaminohexanoate (R00461, EC 5.4.3.2). Catalysed by lysine 2,3-aminomutase: APA01_02760.
* Acetoacetate + Butanoyl-CoA => Acetoacetyl-CoA. Butanoyl-CoA + Acetoacetate <=> Butanoic acid + Acetoacetyl-CoA (R01365, EC 2.8.3.9). Catalysed by acetate CoA/acetoacetate CoA-transferase beta subunit: APA01_05690.
* Delta1-Piperideine-2-carboxylate => L-Pipecolate. L-Pipecolate + NAD+ <=> Delta1-Piperideine-2-carboxylate + NADH + H+ (R02201, EC 1.5.1.1). Catalysed by 1-piperideine-2-carboxylate/1-pyrroline-2-carboxylate reductase [NAD(P)H]: APA01_08140.
* 4-Trimethylammoniobutanal => 4-Trimethylammoniobutanoate. 4-Trimethylammoniobutanal + NAD+ + H2O <=> 4-Trimethylammoniobutanoate + NADH + H+ (R03283, EC 1.2.1.3). Catalysed by aldehyde dehydrogenase (NAD+): APA01_20430.

Compounds on the reference map, across all species:
Acetyl-CoA; 2-Oxoglutarate; Glycine; Succinate; L-Lysine; Thiamin diphosphate; Butanoyl-CoA; Acetoacetate; 2-Oxoadipate; Acetoacetyl-CoA; L-Pipecolate; 5-Aminopentanoate; N6-(L-1,3-Dicarboxypropyl)-L-lysine; (S)-2,3,4,5-Tetrahydropyridine-2-carboxylate; Carnitine; Glutarate; Glutaryl-CoA; D-Lysine; Crotonoyl-CoA; L-2-Aminoadipate; 5-Aminopentanamide; (R)-2-Hydroxyglutarate; (3S)-3,6-Diaminohexanoate; (S)-3-Hydroxybutanoyl-CoA; 4-Trimethylammoniobutanal; 4-Trimethylammoniobutanoate; (3S,5S)-3,5-Diaminohexanoate; Procollagen 5-hydroxy-L-lysine; (3S)-3-Hydroxy-N6,N6,N6-trimethyl-L-lysine; Cadaverine; Protein lysine; N6-Acetyl-L-lysine; 5-Acetamidopentanoate; (S)-2-Hydroxyglutarate; 6-Amino-2-oxohexanoate; 5-Oxopentanoate; 5-Phosphooxy-L-lysine; (S)-5-Amino-3-oxohexanoic acid; N6,N6,N6-Trimethyl-L-lysine; D-Lysopine; L-2-Aminoadipate 6-semialdehyde; Delta1-Piperideine-2-carboxylate; 5-(D-Galactosyloxy)-L-lysine-procollagen; (2R,5S)-2,5-Diaminohexanoate; L-3-Aminobutyryl-CoA; Protein N6-methyl-L-lysine; Protein N6,N6-dimethyl-L-lysine; Protein N6,N6,N6-trimethyl-L-lysine; 6-Acetamido-2-oxohexanoate; 2-Amino-5-oxohexanoate; [Dihydrolipoyllysine-residue succinyltransferase] S-glutaryldihydrolipoyllysine; 5-Aminopentanal; Enzyme N6-(lipoyl)lysine; Enzyme N6-(dihydrolipoyl)lysine; L-Hydroxylysine; 4-Carboxy-1-hydroxybutyryl-ThPP

Related pathways:
* Citrate cycle (TCA cycle); Lysine biosynthesis; Biotin metabolism
